A KEGG organism pathway
Organism: Citrobacter sp. TBCP-5362 (Prokaryotes > Bacteria > Enterobacteria > Citrobacter)
Projected from a reference pathway through KEGG orthologs, so not all of it need apply to this organism.
Only part of this genome's gene assignments is listed here.

Reaction sequence 1
1. Pyruvate + Thiamin diphosphate => 2-(alpha-Hydroxyethyl)thiamine diphosphate. Pyruvate + Thiamin diphosphate <=> 2-(alpha-Hydroxyethyl)thiamine diphosphate + CO2 (R00014, EC 1.2.4.1). Catalysed by pyruvate dehydrogenase E1 component: aceE (FD428_17675).
2. 2-(alpha-Hydroxyethyl)thiamine diphosphate + Enzyme N6-(lipoyl)lysine <=> [Dihydrolipoyllysine-residue acetyltransferase] S-acetyldihydrolipoyllysine + Thiamin diphosphate (R03270, EC 1.2.4.1). Catalysed by pyruvate dehydrogenase E1 component: aceE.
3. [Dihydrolipoyllysine-residue acetyltransferase] S-acetyldihydrolipoyllysine <=> Acetyl-CoA + Enzyme N6-(dihydrolipoyl)lysine. Acetyl-CoA + Enzyme N6-(dihydrolipoyl)lysine <=> CoA + [Dihydrolipoyllysine-residue acetyltransferase] S-acetyldihydrolipoyllysine (R02569, EC 2.3.1.12). Catalysed by pyruvate dehydrogenase E2 component (dihydrolipoyllysine-residue acetyltransferase): aceF (FD428_17670).
  Alternative to steps 1-3: Pyruvate => Acetyl-CoA. Pyruvate + CoA + NAD+ <=> Acetyl-CoA + CO2 + NADH + H+ (R00209, EC 1.2.1.104). Catalysed by pyruvate dehydrogenase E1 component: aceE; dihydrolipoyl dehydrogenase: lpdA (FD428_17665); pyruvate dehydrogenase E2 component (dihydrolipoyllysine-residue acetyltransferase): aceF. Alternatively: 2 Reduced ferredoxin + Acetyl-CoA + CO2 + 2 H+ <=> 2 Oxidized ferredoxin + Pyruvate + CoA (R01196, EC 1.2.7.1). Catalysed by pyruvate-ferredoxin/flavodoxin oxidoreductase: nifJ (FD428_10705). Alternatively: Pyruvate + CoA + Oxidized flavodoxin <=> Acetyl-CoA + CO2 + Reduced flavodoxin (R10866, EC 1.2.8.1). Catalysed by pyruvate-ferredoxin/flavodoxin oxidoreductase: nifJ.
4. Enzyme N6-(dihydrolipoyl)lysine <=> Enzyme N6-(lipoyl)lysine. Enzyme N6-(dihydrolipoyl)lysine + NAD+ <=> Enzyme N6-(lipoyl)lysine + NADH + H+ (R07618, EC 1.8.1.4). Catalysed by dihydrolipoyl dehydrogenase: lpdA.

Further reactions
  Acetyl-CoA <=> Acetyl phosphate. Acetyl-CoA + Orthophosphate <=> CoA + Acetyl phosphate (R00230, EC 2.3.1.8). Catalysed by phosphotransacetylase: pta (FD428_06260).
  Oxaloacetate <=> (S)-Malate. (S)-Malate + NAD+ <=> Oxaloacetate + NADH + H+ (R00342, EC 1.1.1.37). Catalysed by malate dehydrogenase: mdh (FD428_02395).
  Phosphoenolpyruvate => Pyruvate. ATP + Pyruvate <=> ADP + Phosphoenolpyruvate (R00200, EC 2.7.1.40). Catalysed by pyruvate kinase: pyk (FD428_09240), pykF (FD428_11915).
  Acetyl-CoA + Formate <=> Pyruvate. Acetyl-CoA + Formate <=> CoA + Pyruvate (R00212, EC 2.3.1.54). Catalysed by formate C-acetyltransferase: pflB (FD428_02910), pflB (FD428_13505).
  Acetate <=> Acetyl adenylate. ATP + Acetate <=> Diphosphate + Acetyl adenylate (R00316, EC 6.2.1.1). Catalysed by acetyl-CoA synthetase: acs (FD428_19880).
  Acetyl adenylate <=> Acetyl-CoA. Acetyl adenylate + CoA <=> AMP + Acetyl-CoA (R00236, EC 6.2.1.1). Catalysed by acetyl-CoA synthetase: acs.
  Acetyl-CoA => Acetoacetyl-CoA. 2 Acetyl-CoA <=> CoA + Acetoacetyl-CoA (R00238, EC 2.3.1.9). Catalysed by acetyl-CoA C-acetyltransferase: FD428_04160.
  Acetyl-CoA => (S)-Malate. (S)-Malate + CoA <=> Acetyl-CoA + H2O + Glyoxylate (R00472, EC 2.3.3.9). Catalysed by malate synthase: aceB (FD428_20220).
  Pyruvate => Acetate. Pyruvate + Ubiquinone + H2O <=> Acetate + Ubiquinol + CO2 (R03145, EC 1.2.5.1). Catalysed by pyruvate dehydrogenase (quinone): poxB (FD428_13875).
  Acetyl-CoA => Malonyl-CoA. ATP + Acetyl-CoA + HCO3- <=> ADP + Orthophosphate + Malonyl-CoA (R00742, EC 6.4.1.2). Catalysed by acetyl-CoA carboxylase, biotin carboxylase subunit: accC (FD428_02285); acetyl-CoA carboxylase carboxyl transferase subunit beta: accD (FD428_06875); acetyl-CoA carboxylase biotin carboxyl carrier protein: accB (FD428_02290).
  Acetyl-CoA => alpha-Isopropylmalate. alpha-Isopropylmalate + CoA <=> Acetyl-CoA + 3-Methyl-2-oxobutanoic acid + H2O (R01213, EC 2.3.3.13). Catalysed by 2-isopropylmalate synthase: leuA (FD428_17870).
  (R)-Lactate <=> Pyruvate. (R)-Lactate + NAD+ <=> Pyruvate + NADH + H+ (R00704, EC 1.1.1.28). Catalysed by D-lactate dehydrogenase: ldhA (FD428_10725).
  Oxaloacetate <=> Phosphoenolpyruvate. ATP + Oxaloacetate <=> ADP + Phosphoenolpyruvate + CO2 (R00341, EC 4.1.1.49). Catalysed by phosphoenolpyruvate carboxykinase (ATP): pckA (FD428_01590).
  Phosphoenolpyruvate => Pyruvate. Nucleoside triphosphate + Pyruvate <=> NDP + Phosphoenolpyruvate (R02320, EC 2.7.1.40). Catalysed by pyruvate kinase: pyk, pykF.
  (S)-Malate <=> Fumarate. (S)-Malate <=> Fumarate + H2O (R01082, EC 4.2.1.2). Catalysed by fumarate hydratase D: fumD (FD428_11885); fumarate hydratase, class II: fumC (FD428_11550).
  Fumarate => Succinate. Quinone + Succinate <=> Hydroquinone + Fumarate (R02164, EC 1.3.5.1). Catalysed by succinate dehydrogenase flavoprotein subunit: frdA (FD428_19300); succinate dehydrogenase subunit C: frdC (FD428_19310); succinate dehydrogenase subunit D: frdD (FD428_19315).
  (S)-Malate <=> Oxaloacetate. (S)-Malate + FAD <=> Oxaloacetate + FADH2 (R01257, EC 1.1.5.4). Catalysed by malate dehydrogenase (quinone): mqo (FD428_07300).
  Acetaldehyde <=> Acetyl-CoA. Acetaldehyde + CoA + NAD+ <=> Acetyl-CoA + NADH + H+ (R00228, EC 1.2.1.10). Catalysed by acetaldehyde dehydrogenase / alcohol dehydrogenase: adhE (FD428_10215).
  Ethanol <=> Acetaldehyde. Ethanol + NAD+ <=> Acetaldehyde + NADH + H+ (R00754, EC 1.1.1.1). Catalysed by alcohol dehydrogenase: eutG (FD428_06285); acetaldehyde dehydrogenase / alcohol dehydrogenase: adhE.
  (R)-Lactaldehyde <=> Methylglyoxal. (R)-Lactaldehyde + NAD+ <=> Methylglyoxal + NADH + H+ (R02527, EC 1.1.1.79). Catalysed by glyoxylate/hydroxypyruvate reductase: ghrA (FD428_12965).
  Methylglyoxal => Pyruvate. Methylglyoxal + NAD+ + H2O <=> Pyruvate + NADH + H+ (R00203, EC 1.2.1.22). Catalysed by lactaldehyde dehydrogenase / glycolaldehyde dehydrogenase: aldA (FD428_10805).
  (S)-Lactaldehyde => (S)-Lactate. (S)-Lactaldehyde + NAD+ + H2O <=> (S)-Lactate + NADH + H+ (R01446, EC 1.2.1.22). Catalysed by lactaldehyde dehydrogenase / glycolaldehyde dehydrogenase: aldA.
  (R)-S-Lactoylglutathione <=> Methylglyoxal. (R)-S-Lactoylglutathione <=> Glutathione + Methylglyoxal (R02530, EC 4.4.1.5). Catalysed by lactoylglutathione lyase: gloA (FD428_11735).

Other genes on the map
  ghrB (FD428_00795): glyoxylate/hydroxypyruvate/2-ketogluconate reductase [K00090; EC 1.1.1.79, 1.1.1.81, 1.1.1.215]

Name of this pathway: Pyruvate metabolism - Citrobacter sp. TBCP-5362
KEGG pathway ciq00620
Class: Metabolism > Carbohydrate metabolism

Modules complete in this genome
  Pyruvate oxidation, pyruvate => acetyl-CoA (M00307)
